One subsystem of AGORA2 Salmonella enterica subsp enterica serovar Agona str 27 O 98, a genome-scale metabolic model of Salmonella enterica subsp enterica serovar Agona str 27 O 98, version 2.01: 9 reactions and 10 genes.

1. (S)-3-Hydroxybutanoyl-coa[c] 3-epimerase, EC 5.1.2.3
   (S)-3-hydroxybutanoyl-CoA(4-) ⇌ (R)-3-hydroxybutanoyl-CoA(4-)  (cytosol)
   Genes: (SA27_RS17165 or SA27_RS23040) or (SA27_RS17165 or SA27_RS23040)

2. Acetyl-CoA:acetoacetyl-CoA transferase, reversible, EC 2.8.3.8
   Acetoacetyl-CoA + Acetate ⇌ Acetoacetate + Acetyl-CoA  (cytosol)
   Genes: SA27_RS08405 and SA27_RS08405

3. (R)-3-Hydroxybutanoate:NAD+ oxidoreductase, EC 1.1.1.30
   (R)-3-hydroxybutyrate + NAD+ ⇌ Acetoacetate + H+ + NADH  (cytosol)
   Genes: SA27_RS17745

4. Acetyl-CoA:butyrate-CoA transferase, reversible, EC 2.8.3.8
   Acetate + Butanoyl-CoA ⇌ Acetyl-CoA + Butyrate  (cytosol)
   Genes: SA27_RS08405 and SA27_RS08405

5. Glutaconyl-1-CoA carboxy-lyase
   Glutaconoyl-CoA ⇌ crotonoyl-CoA(4-) + CO2  (cytosol)
   Genes: WP_001180858.1

6. acyl-CoA dehydrogenase (butanoyl-CoA), EC 1.3.8.1
   crotonoyl-CoA(4-) + H+ + NADH ⇌ Butanoyl-CoA + NAD+  (cytosol)
   Genes: SA27_RS23080

7. glutaryl-CoA dehydrogenase, EC 1.3.8.6
   FAD + glutaryl-CoA(5-) + H+ → crotonoyl-CoA(4-) + CO2 + FADH2  (cytosol)

8. succinate-semialdehyde dehydrogenase (NAD), reversible, EC 1.2.1.16, 1.2.1.24
   H2O + NAD+ + Succinic semialdehyde ⇌ 2 H+ + NADH + Succinate  (cytosol)
   Genes: (SA27_RS21965 or SA27_RS20060) or WP_000450729.1

9. succinate-semialdehyde dehydrogenase (NADP), reversible, EC 1.2.1.16
   H2O + NADP+ + Succinic semialdehyde ⇌ 2 H+ + NADPH + Succinate  (cytosol)
   Genes: SA27_RS10190

Subsystem: Butanoate metabolism